One subsystem of 44742.4 (emmamglass/ProbioticsAndWomensHealth), a genome-scale metabolic model of Desulfovibrio fairfieldensis: 6 reactions and 5 genes.
The model file names no subsystems; reactions are grouped by the subsystem or pathway that their identifiers have in BiGG, VMH, KEGG or MetaCyc, so a group may be only a fragment of its pathway.
Identifiers like crs:FQB35_12335 are KEGG genes, often of other species, which seem to stand in for this genome's matching genes.

1. Succinate-Semialdehyde:Nadp+ Oxidoreductase (Coa-Acylating), EC 1.2.1.76
   NADPH + H+ + Succinyl-CoA <-> 4-Oxobutanoate + NADP + CoA  (cytosol)
   Genes: crs:FQB35_12335

2. butanal dehydrogenase, EC 1.2.1.10, 1.2.1.57, 1.2.1.87
   Butanal + NAD + CoA <-> NADH + H+ + Butyryl-CoA  (cytosol)
   Genes: dfi:AXF13_04215

3. Butanoyl-Coa:Phosphate Butanoyltransferase, EC 2.3.1.19
   Phosphate + Butyryl-CoA <-> Butanoylphosphate + CoA  (cytosol)
   Genes: cni:Calni_0776

4. RXN-8889, EC 2.8.3.-
   4-Hydroxybutanoate + Acetyl-CoA <-> 4-Hydroxybutyryl-CoA + Acetate  (cytosol)
   Genes: med:MELS_0437

5. (R,R)-Butane-2,3-diol:NAD+ oxidoreductase, EC 1.1.1.4
   BDOH + NAD <-> ACTN + NADH + H+  (cytosol)
   Genes: dfi:AXF13_01395

6. (R)-Acetoin:NAD+ oxidoreductase, EC 1.1.1.303
   (-)-acetoin + NAD <-> DTYL + NADH + H+  (cytosol)
   Genes: dfi:AXF13_01395

Genes: cni:Calni_0776, crs:FQB35_12335, dfi:AXF13_04215, med:MELS_0437, dfi:AXF13_01395

Subsystem: Butanoate metabolism